One subsystem of ArabidopsisCoreModel (ankueken/network_reduction_by_balanced_complexes), a genome-scale metabolic model of Arabidopsis thaliana: 5 reactions and 8 genes.

1. Cit synthase, EC 2.3.3.1
   Acetyl-Coenzyme A + Oxaloacetate + H2O, water => H+, proton + CoA + Citrate  (mitochondria)
   Genes: ATCS or CSY5

2. Aconitase dehydration, EC 4.2.1.3
   Citrate => H2O, water + cis-Aconitate  (mitochondria)
   Genes: ACO1 or ACO3 or ACO2

3. Aconitase hydration, EC 4.2.1.3
   H2O, water + cis-Aconitate => Isocitrate  (mitochondria)
   Genes: ACO1 or ACO3 or ACO2

4. Mal dehydrogenase, EC 1.1.1.37
   H+, proton + NADH + Oxaloacetate => NAD+ + Malate  (mitochondria)
   Genes: mMDH1 or MDH or mMDH2

5. Mal dehydrogenase, EC 1.1.1.37
   NAD+ + Malate => H+, proton + NADH + Oxaloacetate  (mitochondria)
   Genes: mMDH1 or MDH or mMDH2

Genes: ATCS, CSY5, ACO1, ACO3, ACO2, mMDH1, MDH, mMDH2

Subsystem: tricarboxylic acid cycle, glyoxylate cycle